Nucleotide interconversion in Enterococcus faecium HF50104
Subsystem of AGORA2 Enterococcus faecium HF50104, a genome-scale metabolic model of Enterococcus faecium HF50104, version 2.01. It holds 57 reactions and 31 genes.

- AMP + ATP <-> 2 ADP in the cytosol. Adenylate Kinase (EC 2.7.4.3), encoded by 1157480.3.89_17.peg.
- AMP + GTP <-> ADP + GDP in the cytosol. Adentylate Kinase (GTP) (EC 2.7.4.10, 2.7.4.4), encoded by 1157480.3.89_17.peg.
- ATP -> 3,5-cyclic AMP(1-) + Diphosphate in the cytosol. Adenylate Cyclase (EC 4.6.1.1), encoded by SQW_RS10255 or SQW_RS10255.
- ADPribose + Water -> AMP + 2 proton + alpha-D-Ribose 5-phosphate in the cytosol. ADPribose Diphosphatase (EC 3.6.1.13), encoded by SQW_RS08265.
- Water + adenosine 3,5-bismonophosphate(4-) -> AMP + hydrogenphosphate in the cytosol. 3, 5-Bisphosphate Nucleotidase (EC 3.1.3.7, 3.1.3.97), no gene assigned.
- ATP + Cytidine -> ADP + CMP + proton in the cytosol. ATPcytidine 5-Phosphotransferase (EC 2.7.1.213, 2.7.1.48), encoded by SQW_RS04415.
- Cytidine + GTP -> CMP + GDP + proton in the cytosol. cytidine kinase (GTP) (EC 2.7.1.213, 2.7.1.48), encoded by SQW_RS04415.
- ATP + CMP <-> ADP + CDP in the cytosol. Cytidylate Kinase (CMP) (EC 2.7.4.14, 2.7.4.25), encoded by SQW_RS16890.
- AMP + CTP <-> ADP + CDP in the cytosol. adenylate kinase (CTP), encoded by 1157480.3.89_17.peg.
- ATP + CDP <-> ADP + CTP in the cytosol. Nucleoside-Diphosphate Kinase (ATP:CDP) (EC 2.7.4.6), encoded by SQW_RS07860.
- CTP + Reduced thioredoxin -> dCTP + Water + Oxidized thioredoxin in the cytosol. ribonucleoside-triphosphate reductase (CTP) (EC 1.17.4.2), encoded by SQW_RS11815.
- AMP + dCTP <-> ADP + dCDP in the cytosol. adenylate kinase (dCTP), encoded by 1157480.3.89_17.peg.
- ATP + dCMP <-> ADP + dCDP in the cytosol. Cytidylate Kinase (dCMP) (EC 2.7.4.13, 2.7.4.14, 2.7.4.25), encoded by SQW_RS16890.
- ATP + dCDP <-> ADP + dCTP in the cytosol. Nucleoside-Diphosphate Kinase (ATP:dCDP) (EC 2.7.4.6), encoded by SQW_RS07860.
- CDP + Reduced thioredoxin -> dCDP + Water + Oxidized thioredoxin in the cytosol. Ribonucleoside-Diphosphate Reductase (CDP) (EC 1.17.4.1), encoded by SQW_RS07770 and SQW_RS10455 and SQW_RS10450.
- ATP + 2-deoxyadenosine -> ADP + dAMP(2-) + proton in the cytosol. Deoxyadenosine Kinase (EC 2.7.1.145, 2.7.1.74, 2.7.1.76), encoded by (SQW_RS05615 or SQW_RS04610 or SQW_RS07900) and (SQW_RS05615 or SQW_RS04610 or SQW_RS07900).
- ATP + dAMP(2-) <-> ADP + dADP in the cytosol. ATP:AMP Phosphotransferase Ec:2.7.4.11, encoded by SQW_RS03985.
- AMP + dATP <-> ADP + dADP in the cytosol. adenylate kinase (dATP), encoded by 1157480.3.89_17.peg.
- dATP + GMP <-> dADP + GDP in the cytosol. guanylate kinase (GMPdATP) (EC 2.7.4.8), encoded by SQW_RS09835 or SQW_RS15390.
- ATP + dADP <-> ADP + dATP in the cytosol. Nucleoside-Diphosphate Kinase (ATP:dADP) (EC 2.7.4.6), encoded by SQW_RS07860.
- ATP + Deoxyuridine -> ADP + dUMP + proton in the cytosol. Deoxyuridine Kinase (ATP:Deoxyuridine) (EC 2.7.1.145, 2.7.1.21), encoded by SQW_RS10890.
- dUMP + 5,10-Methylenetetrahydrofolate -> 7,8-Dihydrofolate + dTMP in the cytosol. Thymidylate Synthase (EC 2.1.1.45), encoded by 1157480.3.2077_20.peg.
- ATP + dTMP -> ADP + dTDP in the cytosol. DTMP Kinase (EC 2.7.4.12, 2.7.4.13, 2.7.4.9), encoded by SQW_RS11775.
- AMP + dTTP <-> ADP + dTDP in the cytosol. adenylate kinase (dTTP), encoded by 1157480.3.89_17.peg.
- ATP + dTDP <-> ADP + dTTP in the cytosol. Nucleoside-Diphosphate Kinase (ATP:dTDP) (EC 2.7.4.6), encoded by SQW_RS07860.
- Deoxyuridine + hydrogenphosphate <-> 2-Deoxy-D-ribose 1-phosphate + uracil in the cytosol. Deoxyuridine Phosphorylase (EC 2.4.2.1, 2.4.2.2, 2.4.2.3, 2.4.2.4), encoded by (SQW_RS03825 or SQW_RS03830) or SQW_RS03785.
- ATP + GDP <-> ADP + GTP in the cytosol. Nucleoside-Diphosphate Kinase (ATP:GDP) (EC 2.7.4.6), encoded by SQW_RS07860.
- ATP + UDP <-> ADP + UTP in the cytosol. Nucleoside-Diphosphate Kinase (ATP:UDP) (EC 2.7.4.6), encoded by 1157480.3.2604_16.peg.
- ATP + Ammonium + UTP -> ADP + CTP + 2 proton + hydrogenphosphate in the cytosol. CTP Synthase (NH3) (EC 6.3.4.2), encoded by SQW_RS11660.
- Cytidine + UTP -> CMP + proton + UDP in the cytosol. UTPcytidine 5-phosphotransferase (EC 2.7.1.48), encoded by SQW_RS04415.
- Reduced thioredoxin + UTP -> dUTP + Water + Oxidized thioredoxin in the cytosol. ribonucleoside-triphosphate reductase (UTP) (EC 1.17.4.2), encoded by SQW_RS11815.
- AMP + dUTP <-> ADP + dUDP in the cytosol. adenylate kinase (dUTP), encoded by 1157480.3.89_17.peg.
- ATP + dUDP <-> ADP + dUTP in the cytosol. Nucleoside-Diphosphate Kinase (ATP:dUDP) (EC 2.7.4.6), encoded by SQW_RS07860.
- AMP + UTP <-> ADP + UDP in the cytosol. Uridine triphosphate:AMP phosphotransferase (EC 2.7.4.10), encoded by 1157480.3.89_17.peg.
- Adenosine + hydrogenphosphate <-> Adenine + alpha-D-Ribose 1-phosphate in the cytosol. Purine-Nucleoside Phosphorylase (Adenosine) (EC 2.4.2.1), encoded by SQW_RS03825 or SQW_RS03830.
- Adenine + Water + proton -> Hypoxanthine + Ammonium in the cytosol. adenine deaminase (EC 3.5.4.2), encoded by SQW_RS10065.
- hydrogenphosphate + xanthosine <-> alpha-D-Ribose 1-phosphate + Xanthine in the cytosol. Purine-Nucleoside Phosphorylase (Xanthosine) (EC 2.4.2.-, 2.4.2.1), encoded by SQW_RS03830 or SQW_RS03825.
- ADP + Reduced thioredoxin -> dADP + Water + Oxidized thioredoxin in the cytosol. Ribonucleoside-Diphosphate Reductase (ADP) (EC 1.17.4.1), encoded by SQW_RS10455 and SQW_RS07770 and SQW_RS10450.
- GDP + Reduced thioredoxin -> dGDP + Water + Oxidized thioredoxin in the cytosol. Ribonucleoside-Diphosphate Reductase (GDP) (EC 1.17.4.1), encoded by SQW_RS10455 and SQW_RS07770 and SQW_RS10450.
- AMP + dGTP <-> ADP + dGDP in the cytosol. adenylate kinase (dGTP), encoded by 1157480.3.89_17.peg.
- ATP + dGMP <-> ADP + dGDP in the cytosol. Deoxyguanylate Kinase (dGMP:ATP) (EC 2.7.4.12, 2.7.4.13, 2.7.4.8), encoded by SQW_RS15390 or SQW_RS09835.
- ATP + dGDP <-> ADP + dGTP in the cytosol. Nucleoside-Diphosphate Kinase (ATP:dGDP) (EC 2.7.4.6), encoded by SQW_RS07860.
- dGTP + Water -> Deoxyguanosine + triphosphate(5-) in the cytosol. Nucleoside triphosphate tripolyhydrolase (EC 3.1.5.1), encoded by SQW_RS07285.
- ATP + Deoxyguanosine -> ADP + dGMP + proton in the cytosol. ATP:Deoxyguanosine 5-Phosphotransferase (EC 2.7.1.113), encoded by (SQW_RS07900 or SQW_RS04610 or SQW_RS05615) and (SQW_RS07900 or SQW_RS04610 or SQW_RS05615).
- AMP + triphosphate(5-) <-> ADP + Diphosphate in the cytosol. adenylate kinase (Inorganic triphosphate) (EC 2.7.4.3), encoded by SQW_RS03985.
- Reduced thioredoxin + UDP -> dUDP + Water + Oxidized thioredoxin in the cytosol. Ribonucleoside-Diphosphate Reductase (UDP) (EC 1.17.4.1), encoded by SQW_RS07770 and SQW_RS10455 and SQW_RS10450.
- ATP + Reduced thioredoxin -> dATP + Water + Oxidized thioredoxin in the cytosol. ribonucleoside-triphosphate reductase (ATP) (EC 1.17.4.2), encoded by SQW_RS11815.
- GTP + Reduced thioredoxin -> dGTP + Water + Oxidized thioredoxin in the cytosol. ribonucleoside-triphosphate reductase (GTP) (EC 1.17.4.2), encoded by SQW_RS11815.
- ATP + Thymidine -> ADP + dTMP + proton in the cytosol. Thymidine Kinase (ATP:Thymidine) (EC 2.7.1.145, 2.7.1.21), encoded by SQW_RS10890.
- ATP + UMP -> ADP + UDP in the cytosol. uridylate kinase (UMP) (EC 2.7.4.22), encoded by 1157480.3.1496_15.peg.
- L-aspartate + GTP + IMP -> N6-(1,2-Dicarboxyethyl)-AMP + GDP + 2 proton + hydrogenphosphate in the cytosol. Adenylosuccinate Synthase (EC 6.3.4.4), encoded by 1157480.3.30.peg.
- Cytidine + ITP(3-) -> CMP + proton + IDP(3-) in the cytosol. ITPcytidine 5-phosphotransferase (EC 2.7.4.14), encoded by SQW_RS16890.
- ATP + IDP(3-) <-> ADP + ITP(3-) in the cytosol. Nucleoside-Diphosphate Kinase (ATP:IDP) (EC 2.7.4.6), encoded by SQW_RS07860.
- ATP + GMP <-> ADP + GDP in the cytosol. Guanylate Kinase (GMP:ATP) (EC 2.7.4.8), encoded by SQW_RS15390 or SQW_RS09835.
- GMP + 2 proton + Nicotinamide adenine dinucleotide phosphate - reduced -> IMP + Nicotinamide adenine dinucleotide phosphate + Ammonium in the cytosol. GMP Reductase (EC 1.7.1.7), encoded by 1157480.3.1976.peg.
- Water + IMP + Nicotinamide adenine dinucleotide -> proton + Nicotinamide adenine dinucleotide - reduced + Xanthosine 5-phosphate in the cytosol. IMP Dehydrogenase (EC 1.1.1.205), encoded by 1157480.3.43_19.peg.
- ATP + L-glutamine + Water + Xanthosine 5-phosphate -> AMP + L-glutamate + GMP + 2 proton + Diphosphate in the cytosol. GMP Synthase (EC 6.3.5.2), encoded by 1157480.3.4_17.peg.